Pentose and glucuronate interconversions - Pseudomonas sp. MRSN12121
KEGG pathway psem00040
Organism: Pseudomonas sp. MRSN12121 (Prokaryotes > Bacteria > other Gammaproteobacteria > Pseudomonas)
Derived from the reference map by orthology, which does not show that the pathway is active here.
Class: Metabolism > Carbohydrate metabolism

## Reactions
  UDP-glucose <=> UDP-glucuronate. UDP-glucose + H2O + 2 NAD+ <=> UDP-glucuronate + 2 NADH + 2 H+ (R00286, EC 1.1.1.22). Catalysed by UDPglucose 6-dehydrogenase: TO66_15045.
  D-Xylulose <=> D-Xylulose 5-phosphate. ATP + D-Xylulose <=> ADP + D-Xylulose 5-phosphate (R01639, EC 2.7.1.17). Catalysed by xylulokinase: TO66_14920.
  D-Glucose 1-phosphate => UDP-glucose. UTP + D-Glucose 1-phosphate <=> Diphosphate + UDP-glucose (R00289, EC 2.7.7.9). Catalysed by UTP--glucose-1-phosphate uridylyltransferase: TO66_17600.
  D-Xylose => D-Xylonolactone. D-Xylose + NAD+ <=> D-Xylonolactone + NADH + H+ (R01429, EC 1.1.1.175). Catalysed by D-xylose 1-dehydrogenase: TO66_13445.
  2,5-Dioxopentanoate => 2-Oxoglutarate. 2,5-Dioxopentanoate + NADP+ + H2O <=> 2-Oxoglutarate + NADPH + H+ (R00264, EC 1.2.1.26). Catalysed by 2,5-dioxopentanoate dehydrogenase: TO66_07030, TO66_07570.
  2,5-Dioxopentanoate => 2-Oxoglutarate. 2,5-Dioxopentanoate + NAD+ + H2O <=> 2-Oxoglutarate + NADH + H+ (R11768, EC 1.2.1.-). Catalysed by alpha-ketoglutaric semialdehyde dehydrogenase: TO66_04560.
  D-Ribulose 5-phosphate <=> D-Xylulose 5-phosphate (R01529, EC 5.1.3.1). Catalysed by ribulose-phosphate 3-epimerase: TO66_28375.
  D-Ribulose 1-phosphate <=> Glycerone phosphate + Glycolaldehyde (R12696, EC 4.1.2.17). Catalysed by L-fuculose-phosphate aldolase: TO66_06925.
